ARA (lmarmiesse/TIMViz): 1D--i-myo-/i--inositol hexakisphosphate biosynthesis II (mammalian)
Organism: Arabidopsis thaliana
5 reactions and 43 genes.

1. 2.7.1.127-RXN
   ATP + D-myo-inositol (1,4,5)-trisphosphate => H+ + ADP + D-myo-inositol (1,3,4,5)-tetrakisphosphate  (cytosol)
   Genes: IPK2BETA [AT5G61760]

2. RXN-8730, EC 3.1.3.56
   H2O + D-myo-inositol (1,3,4,5)-tetrakisphosphate => D-myo-inositol (1,3,4)-trisphosphate + pI  (cytosol)
   Genes: CVL1 [AT2G32010] or 5PTASE11 [AT1G47510] or 5PTase14 [AT2G31830] or 5PTASE13 [AT1G05630] or 5PTase12 [AT2G43900] or IP5PII [AT4G18010] or AT2G01900 or BST1 [AT5G65090] or CVP2 [AT1G05470] or FRA3 [AT1G65580] or AT3G63240 or AT5G04980 or AT1G71710 or AT2G37440 or GQT-2339 or GQT-2110 or GQT-1622 or GQT-1040 or GQT-792 or GQT-770 or GQT-683 or GQT-390 or GQT-370 or GQT-261 or GQT-260 or IP5PI [AT1G34120]

3. 2.7.1.133-RXN, EC 2.7.1.159
   D-myo-inositol (1,3,4)-trisphosphate + ATP => H+ + ADP + D-myo-inositol (1,3,4,6)-tetrakisphosphate  (cytosol)
   Genes: ITPK4 [AT2G43980] or AT4G33770 or AT4G08170 or GQT-1670 or GQT-39 or GQT-38 or ITPK1 [AT5G16760] or ITPK4 [AT2G43980] or AT4G33770 or AT4G08170 or GQT-1670 or GQT-39 or GQT-38 or ITPK1 [AT5G16760] or ITPK4 [AT2G43980] or AT4G33770 or AT4G08170 or GQT-1670 or GQT-39 or GQT-38 or ITPK1 [AT5G16760]

4. 2.7.1.140-RXN
   D-myo-inositol (1,3,4,6)-tetrakisphosphate + ATP => H+ + ADP + D-myo-inositol (1,3,4,5,6)-pentakisphosphate  (cytosol)
   Genes: GQT-2129 or GQT-857 or GQT-856 or IPK2BETA [AT5G61760] or IPK2a [AT5G07370] or GQT-2129 or GQT-857 or GQT-856 or IPK2BETA [AT5G61760] or IPK2a [AT5G07370] or GQT-2129 or GQT-857 or GQT-856 or IPK2BETA [AT5G61760] or IPK2a [AT5G07370]

5. RXN-7163, EC 2.7.1.158
   D-myo-inositol (1,3,4,5,6)-pentakisphosphate + ATP => H+ + ADP + 1D-myo-inositol 1,2,3,4,5,6-hexakisphosphate  (cytosol)
   Genes: AT1G58643 or AT1G58936 or AT1G59312 or AT1G22100 or IPK1 [AT5G42810] or AT1G58643 or AT1G58936 or AT1G59312 or AT1G22100 or IPK1 [AT5G42810] or AT1G58643 or AT1G58936 or AT1G59312 or AT1G22100 or IPK1 [AT5G42810] or AT1G58643 or AT1G58936 or AT1G59312 or AT1G22100 or IPK1 [AT5G42810] or AT1G58643 or AT1G58936 or AT1G59312 or AT1G22100 or IPK1 [AT5G42810] or AT1G58643 or AT1G58936 or AT1G59312 or AT1G22100 or IPK1 [AT5G42810]